One subsystem of Path2Models BMID000000141657, a genome-scale metabolic model of Clostridium botulinum (strain Alaska E43 / Type E3): 2 reactions and 3 genes.
The model assigns no subsystems; reactions are grouped by the KEGG pathway of their KEGG reaction, so a group may be only a fragment of its pathway. Arrows are two-way because the pipeline did not curate directions.

1. acetaldehyde:NAD+ oxidoreductase (CoA-acetylating), EC 1.2.1.10
   H(+) + NADH(2-) + acetyl-CoA(4-) <=> CoA + acetaldehyde + NAD(+)  (intracellular)
   Genes: CLH_1388 or CLH_1998 or MetaCyc_GHKO_1383_MONOMER

2. 4-Oxalocrotonate carboxy-lyase, EC 4.1.1.77
   H(+) + (3E)-2-oxohex-3-enedioate <=> CO(2) + 2-Hydroxy-2,4-pentadienoate  (intracellular)

Subsystem: Dioxin degradation